Bacterial secretion system - Klebsiella michiganensis KCTC 1686
KEGG pathway kox03070
Organism: Klebsiella michiganensis KCTC 1686 (Prokaryotes > Bacteria > Enterobacteria > Klebsiella)
Derived from the reference map by orthology, which does not show that the pathway is active here.
Class: Environmental Information Processing > Membrane transport

Genes:
tolC (KOX_02980): outer membrane channel protein [K12340]
KOX_11310: pullulanase secretion envelope protein PulD [K02453]
KOX_13565: general secretion pathway protein D [K02453]
KOX_11330: pullulanase-specific type II secretion system outer membrane lipoprotein [K02465]
KOX_13525: putative type II secretion protein etpO [K02465]
KOX_11315: pullulanase-specific type II secretion system component C [K02452]
KOX_13560: general secretion pathway protein C [K02452]
KOX_11300: pullulanase F protein [K02455]
KOX_13575: general secretion pathway protein F [K02455]
KOX_11295: pullulanase G protein [K02456]
KOX_13580: general secretion pathway protein G [K02456]
KOX_11290: general secretion pathway protein H [K02457]
KOX_13585: type II secretion protein [K02457]
KOX_13590: general secretion pathway protein I [K02458]
KOX_11285: general secretion pathway protein I [K02458]
KOX_11280: general secretion pathway protein J [K02459]
KOX_13595: general secretion pathway protein J [K02459]
KOX_11275: general secretion pathway protein K [K02460]
KOX_13600: type II secretion protein [K02460]
KOX_11270: general secretion pathway protein L [K02461]
KOX_13605: type II secretion protein EtpL [K02461]
KOX_11265: pullulanase secretion protein PulM [K02462]
KOX_13610: general secretion pathway M protein [K02462]
KOX_11305: pullulanase secretion protein PulE [K02454; EC 7.4.2.8]
KOX_13570: general secretory pathway protein E [K02454; EC 7.4.2.8]
KOX_11255: pullulanase-specific type II secretion system type 4 prepilin peptidase [K02464; EC 3.4.23.43, 2.1.1.-]
KOX_13620: Prepilin peptidase [K02464; EC 3.4.23.43, 2.1.1.-]
secD (KOX_12535): preprotein translocase subunit SecD [K03072]
secF (KOX_12540): preprotein translocase subunit SecF [K03074]
secE (KOX_07880): preprotein translocase subunit SecE [K03073]
secG (KOX_03680): preprotein translocase subunit SecG [K03075]
secY (KOX_04275): preprotein translocase subunit SecY [K03076]
yajC (KOX_12530): preprotein translocase subunit YajC [K03210]
KOX_06595: membrane protein insertase [K03217]
KOX_10965: preprotein translocase subunit SecA [K03070; EC 7.4.2.8]
KOX_10960: SecA regulator SecM [K13301]
KOX_04900: signal recognition particle-docking protein FtsY [K03110]
KOX_05815: preprotein translocase subunit SecB [K03071]
KOX_00090: signal recognition particle protein [K03106; EC 3.6.5.4]
tatA (KOX_07790): twin arginine translocase protein A [K03116]
KOX_07795: sec-independent translocase [K03117]
KOX_07800: twin-arginine protein translocation system subunit TatC [K03118]
tatE (KOX_14190): twin arginine translocase protein E [K03425]
KOX_24555: transglycosylase SLT domain protein [K03194]
KOX_24560: putative conjugal transfer protein [K03197]
KOX_24570: putative conjugal transfer protein [K03200]
KOX_24590: P-type conjugative transfer protein VirB9 [K03204]
KOX_24580: putative conjugal transfer protein [K03201]
KOX_24585: type IV secretion system protein VirB8 [K03203]
KOX_24595: conjugation TrbI-like protein [K03195]
KOX_24565: putative conjugal transfer protein [K03199; EC 7.4.2.8]
KOX_24600: putative conjugal transfer protein [K03196; EC 7.4.2.8]
KOX_26005: hypothetical protein [K11904]
KOX_12045: Rhs element Vgr protein [K11904]
KOX_18810: hypothetical protein [K11904]
KOX_22495: Hypothetical Protein [K11904]
KOX_09220: VgrG family T6SS protein Cts2G [K11904]
KOX_26030: type VI secretion system effector, Hcp1 family protein [K11903]
KOX_20870: type VI secretion system effector, Hcp1 family protein [K11903]
KOX_18800: type VI secretion system effector, Hcp1 family protein [K11903]
KOX_22510: Hypothetical Protein [K11903]
KOX_09215: Hcp family T6SS protein Cts2H [K11903]
KOX_12010: type VI secretion lipoprotein, VC_A0113 family [K11906]
KOX_25945: hypothetical protein [K11906]
KOX_18865: type VI secretion system protein VasD [K11906]
KOX_22400: type VI secretion system protein VasD [K11906]
KOX_12015: ImcF domain protein [K11891]
KOX_25975: hypothetical protein [K11891]
KOX_18850: type VI secretion system protein ImpL [K11891]
KOX_22425: type VI secretion system protein ImpL [K11891]
KOX_18790: hypothetical protein [K11892]
KOX_26040: type VI secretion system protein ImpK [K11892]
KOX_22520: putative OmpA-family membrane protein [K11892]
KOX_18805: type VI secretion ATPase, ClpV1 family protein [K11907]
